Ltho_smetana (saranicolesousa/S4WC): Sulfur metabolism
Organism: an organism or community that the file does not name
3 reactions and 3 genes.
The model file names no subsystems; reactions are grouped by the subsystem or pathway that their identifiers have in BiGG, VMH, KEGG or MetaCyc, so a group may be only a fragment of its pathway.

reaction | equation | compartment | EC | gene rule | PMID
adenosine 3'.5'-bisphosphate.sulfite:oxidized-thioredoxin oxidoreductase (3'-phosphoadenosine-5'-phosphosulfate -forming) (1.8.4.8) | 3'-phosphonato-5'-adenylyl sulfate(4-) + reduced thioredoxin => adenosine 3',5'-bismonophosphate(4-) + sulfite + oxidized thioredoxin + 2 H+ | cytosol | 1.8.4.8 | XP_002554997.1 | -
hydrogen-sulfide:NADP+ oxidoreductase (1.8.1.2) | 5 H+ + 3 NADPH(4-) + sulfite => 3 H2O + hydrogen sulfide + 3 NADP(3-) | cytosol | 1.8.1.2 | XP_002553467.1 | -
3'-phospho-5'-adenylyl sulfate 3'-phosphohydrolase (3.1.3.7) | H2O + 3'-phosphonato-5'-adenylyl sulfate(4-) => 5'-adenylyl sulfate(2-) + phosphate | cytosol | 3.1.3.7 | XP_002552607.1 | -